One subsystem of 100886.328 (emmamglass/ProbioticsAndWomensHealth), a genome-scale metabolic model of Catenibacterium mitsuokai: 5 reactions and 5 genes.
The model file names no subsystems; reactions are grouped by the subsystem or pathway that their identifiers have in BiGG, VMH, KEGG or MetaCyc, so a group may be only a fragment of its pathway.
The model names genes by KEGG entries, such as pls:VT03_25970. These are probably homologs, not this organism's own genes.

reaction | equation | compartment | EC | gene rule | PMID
L-Galactose:Nad+ 1-Oxidoreductase | L-Galactose + NAD <-> L-Galactono-1,4-lactone + NADH + H+ | cytosol | 1.1.1.122, 1.1.1.316 | pls:VT03_25970 | -
rxn07486 | L-Ascorbate + Protein N-pros-phosphohistidine <-> L-Ascorbate 6-phosphate + Protein histidine | cytosol | 2.7.1.69 | eav:EH197_03245 | -
L-ascorbate 6-phosphate lactonase | H2O + L-Ascorbate 6-phosphate <-> 3-keto-L-gulonate-6-phosphate | cytosol | 3.1.1.- | plen:EIM92_01785 | -
L-Gulono-1,4-lactone lactonohydrolase | L-Gulonolactone + H2O <-> Gulonate + H+ | cytosol | 3.1.1.17, 3.1.1.25 | gmr:GmarT_39380 | -
D-Glucuronolactone:NAD+ oxidoreductase | Glucurone + 2 H2O + NAD <-> D-Glucarate + NADH + 3 H+ | cytosol | 1.2.1.3 | ebm:SG0102_29590 | -

Subsystem: Ascorbate and aldarate metabolism